Inorganic Ion Transport and Metabolism in Bifidobacterium actinocoloniiforme DSM 22766
Subsystem of KBase model GCF_001263395.1, a genome-scale metabolic model of Bifidobacterium actinocoloniiforme DSM 22766. It holds 8 reactions and 12 genes.
The model file names no subsystems; reactions are grouped by the subsystem or pathway that their identifiers have in BiGG, VMH, KEGG or MetaCyc, so a group may be only a fragment of its pathway.

1. nitrite transport in via proton symport, reversible
   H+ [extracellular space] + Nitrite [extracellular space] ⇌ H+ [cytosol] + Nitrite [cytosol]
   Genes: AB656_RS05880

2. Cadmium-translocating P-type ATPase, EC 3.6.3.3, 3.6.3.46, 3.A.3.-.-
   H2O [cytosol] + ATP [cytosol] + Cd2+ [cytosol] → ADP [cytosol] + Phosphate [cytosol] + H+ [cytosol] + Cd2+ [extracellular space]
   Genes: AB656_RS06060 and AB656_RS06110 and AB656_RS04960

3. iron (II) transport via ABC system
   H2O [cytosol] + ATP [cytosol] + Fe2+ [extracellular space] → ADP [cytosol] + Phosphate [cytosol] + H+ [cytosol] + Fe2+ [cytosol]
   Genes: AB656_RS05480

4. phosphate-transporting ATPase, EC 3.6.3.27, 3.A.1.7.-, 7.3.2.1
   H2O [cytosol] + ATP [cytosol] + Phosphate [extracellular space] ⇌ ADP [cytosol] + 2 Phosphate [cytosol] + H+ [cytosol]
   Genes: AB656_RS07495 and AB656_RS07485 and AB656_RS07500 and AB656_RS07490

5. zinc transport via ABC system, EC 3.A.1.15.-, 7.2.2.s
   H2O [cytosol] + ATP [cytosol] + Zn2+ [extracellular space] → ADP [cytosol] + Phosphate [cytosol] + Zn2+ [cytosol] + H+ [cytosol]
   Genes: AB656_RS03850 and AB656_RS01520 and AB656_RS01525

6. ATP phosphohydrolase (ferric-ion-transporting), EC 3.6.3.30, 7.2.2.e
   H2O [cytosol] + ATP [cytosol] + fe3 [extracellular space] → ADP [cytosol] + Phosphate [cytosol] + H+ [cytosol] + fe3 [cytosol]

7. Mercury (Hg+2) ABC transporter
   H2O [cytosol] + ATP [cytosol] + Hg2+ [cytosol] → ADP [cytosol] + Phosphate [cytosol] + H+ [cytosol] + Hg2+ [extracellular space]
   Genes: AB656_RS06060 and AB656_RS06110 and AB656_RS04960

8. Hydrogen sulfide oxidation
   Sulfate + H+ → 2 O2 + H2S  (cytosol)